Pathway: Metabolic pathways - Caldivirga maquilingensis (part 4 of 4)
KEGG pathway cma01100
Organism: Caldivirga maquilingensis (Prokaryotes > Archaea > Thermoproteota > Caldivirga)
Projected from a reference pathway through KEGG orthologs, so not all of it need apply to this organism.

Further reactions:
  Adenylyl sulfate <=> P1,P4-Bis(5'-adenosyl)tetraphosphate. Adenylyl sulfate + ATP <=> Sulfate + P1,P4-Bis(5'-adenosyl)tetraphosphate (R01618, EC 2.7.7.53). Catalysed by ATP adenylyltransferase: Cmaq_0796, Cmaq_1553.
  AMP <=> Adenine. AMP + Diphosphate <=> Adenine + 5-Phospho-alpha-D-ribose 1-diphosphate (R00190, EC 2.4.2.7). Catalysed by adenine phosphoribosyltransferase: Cmaq_1567.
  P1,P4-Bis(5'-adenosyl)tetraphosphate <=> ADP. ADP + ATP <=> Orthophosphate + P1,P4-Bis(5'-adenosyl)tetraphosphate (R00126, EC 2.7.7.53). Catalysed by ATP adenylyltransferase: Cmaq_0796, Cmaq_1553.
  ATP <=> 3',5'-Cyclic AMP. ATP <=> 3',5'-Cyclic AMP + Diphosphate (R00089, EC 4.6.1.1). Catalysed by adenylate cyclase, class 2: Cmaq_0735.
  dATP <=> dADP. dATP + Pyruvate <=> dADP + Phosphoenolpyruvate (R01138, EC 2.7.1.40). Catalysed by pyruvate kinase: Cmaq_0580.
  dADP <=> dAMP. ATP + dAMP <=> ADP + dADP (R01547, EC 2.7.4.3). Catalysed by adenylate kinase: Cmaq_0378, Cmaq_1895; adenylate kinase: Cmaq_1290.
  dAMP <=> Deoxyadenosine. dAMP + H2O <=> Deoxyadenosine + Orthophosphate (R02088, EC 3.1.3.5). Catalysed by 5'/3'-nucleotidase: Cmaq_0400.
  Hydrogen sulfide <=> Sulfur. Hydrogen sulfide + NAD+ <=> Sulfur + NADH + H+ (R10419, EC 1.8.1.18). Catalysed by CoA-dependent NAD(P)H sulfur oxidoreductase: Cmaq_1123, Cmaq_1604.
  Hydrogen sulfide <=> Sulfur. Hydrogen sulfide + NADP+ <=> Sulfur + NADPH + H+ (R10438, EC 1.8.1.18). Catalysed by CoA-dependent NAD(P)H sulfur oxidoreductase: Cmaq_1123, Cmaq_1604.
  Cob(I)yrinate a,c diamide <=> Adenosyl cobyrinate a,c diamide. Cob(I)yrinate a,c diamide + ATP <=> Adenosyl cobyrinate a,c diamide + Triphosphate (R05220, EC 2.5.1.17). Catalysed by cob(I)alamin adenosyltransferase: Cmaq_1872.
  1-(5'-Phosphoribosyl)-5-amino-4-imidazolecarboxamide <=> 5-Amino-4-imidazolecarboxyamide. 1-(5'-Phosphoribosyl)-5-amino-4-imidazolecarboxamide + Diphosphate <=> 5-Amino-4-imidazolecarboxyamide + 5-Phospho-alpha-D-ribose 1-diphosphate (R04378, EC 2.4.2.7). Catalysed by adenine phosphoribosyltransferase: Cmaq_1567.
  Hypoxanthine <=> Adenine. Adenine + H2O <=> Hypoxanthine + Ammonia (R01244, EC 3.5.4.2). Catalysed by adenine deaminase: Cmaq_1623.
  2-Oxobutanoate <=> Propanoyl-CoA. 2 Oxidized ferredoxin + 2-Oxobutanoate + CoA <=> 2 Reduced ferredoxin + Propanoyl-CoA + CO2 + 2 H+ (R01199, EC 1.2.7.1). Catalysed by pyruvate ferredoxin oxidoreductase alpha subunit: Cmaq_1712, Cmaq_1861; pyruvate ferredoxin oxidoreductase beta subunit: Cmaq_1713, Cmaq_1860; pyruvate ferredoxin oxidoreductase delta subunit: Cmaq_1711, Cmaq_1862; pyruvate ferredoxin oxidoreductase gamma subunit: Cmaq_1710, Cmaq_1863.
  alpha-D-Glucose <=> D-Fructose (R00878, EC 5.3.1.5). Catalysed by xylose isomerase: Cmaq_0708.
  D-Fructose <=> D-Fructose 6-phosphate. ATP + D-Fructose <=> ADP + D-Fructose 6-phosphate (R00760, EC 2.7.1.4). Catalysed by fructokinase: Cmaq_1366.
  D-Fructose 1-phosphate <=> Glycerone phosphate. D-Fructose 1-phosphate <=> Glycerone phosphate + D-Glyceraldehyde (R02568, EC 4.1.2.13). Catalysed by fructose 1,6-bisphosphate aldolase/phosphatase: Cmaq_1151; fructose-bisphosphate aldolase, class I: Cmaq_1259.
  alpha-D-Glucose <=> beta-D-Glucose (R01602, EC 5.1.3.3). Catalysed by aldose 1-epimerase: Cmaq_1127.
  beta-D-Glucose <=> beta-D-Glucose 6-phosphate. ATP + beta-D-Glucose <=> ADP + beta-D-Glucose 6-phosphate (R01600, EC 2.7.1.2). Catalysed by glucokinase: Cmaq_0078, Cmaq_0314.
  CMP <=> Cytidine. CMP + H2O <=> Cytidine + Orthophosphate (R00511, EC 3.1.3.5). Catalysed by 5'/3'-nucleotidase: Cmaq_0400.
  Cytidine <=> Uridine. Cytidine + H2O <=> Uridine + Ammonia (R01878, EC 3.5.4.5). Catalysed by cytidine deaminase: Cmaq_0740.
  CDP <=> CMP. ATP + CMP <=> ADP + CDP (R00512, EC 2.7.4.25). Catalysed by CMP/dCMP kinase: Cmaq_0898.
  dCTP <=> dUTP. dCTP + H2O <=> dUTP + Ammonia (R02325, EC 3.5.4.13). Catalysed by dCTP deaminase: Cmaq_0525.
  dUDP <=> dUMP. ATP + dUMP <=> ADP + dUDP (R02098, EC 2.7.4.9). Catalysed by dTMP kinase: Cmaq_0300.
  L-Serine <=> 5,10-Methylenetetrahydromethanopterin. L-Serine + 5,6,7,8-Tetrahydromethanopterin <=> 5,10-Methylenetetrahydromethanopterin + Glycine + H2O (R09099, EC 2.1.2.1). Catalysed by glycine hydroxymethyltransferase: Cmaq_0346.
  Chitobiose <=> N-Acetyl-D-glucosamine. Chitobiose + H2O <=> 2 N-Acetyl-D-glucosamine (R00022, EC 3.2.1.52). Catalysed by hexosaminidase: Cmaq_1661.
  Heme <=> Heme O. Heme + H2O + trans,trans-Farnesyl diphosphate <=> Heme O + Diphosphate (R07411, EC 2.5.1.141). Catalysed by heme o synthase: Cmaq_0520.
  Hydroxyproline <=> L-1-Pyrroline-3-hydroxy-5-carboxylate. Hydroxyproline + NAD+ <=> L-1-Pyrroline-3-hydroxy-5-carboxylate + NADH + H+ (R03291, EC 1.5.1.2). Catalysed by pyrroline-5-carboxylate reductase: Cmaq_0974.
  Hydroxyproline <=> L-1-Pyrroline-3-hydroxy-5-carboxylate. Hydroxyproline + NADP+ <=> L-1-Pyrroline-3-hydroxy-5-carboxylate + NADPH + H+ (R03293, EC 1.5.1.2). Catalysed by pyrroline-5-carboxylate reductase: Cmaq_0974.
  alpha-D-Ribose 1-phosphate <=> D-Ribose 5-phosphate (R01057, EC 5.4.2.2). Catalysed by phosphomannomutase / phosphoglucomutase: Cmaq_1688.
  UMP <=> Uridine. UMP + H2O <=> Uridine + Orthophosphate (R00963, EC 3.1.3.5). Catalysed by 5'/3'-nucleotidase: Cmaq_0400.
  UMP <=> Uracil. UMP + Diphosphate <=> Uracil + 5-Phospho-alpha-D-ribose 1-diphosphate (R00966, EC 2.4.2.9). Catalysed by uracil phosphoribosyltransferase: Cmaq_0611.
  Riboflavin <=> FMN. CTP + Riboflavin <=> CDP + FMN (R08574, EC 2.7.1.161). Catalysed by riboflavin kinase, archaea type: Cmaq_1224.
  Thiamin diphosphate <=> Thiamin monophosphate. Thiamin diphosphate + H2O <=> Thiamin monophosphate + Orthophosphate (R00615, EC 3.6.1.15). Catalysed by nucleoside-triphosphatase: Cmaq_0312.
  Thiamin diphosphate <=> Thiamin triphosphate. Thiamin diphosphate + ADP <=> Thiamin triphosphate + AMP (R11319, EC 2.7.4.3). Catalysed by adenylate kinase: Cmaq_0378, Cmaq_1895.
  Inositol 1-phosphate <=> myo-Inositol. Inositol 1-phosphate + H2O <=> myo-Inositol + Orthophosphate (R01185, EC 3.1.3.25). Catalysed by myo-inositol-1(or 4)-monophosphatase: Cmaq_0397.
  2,4,6/3,5-Pentahydroxycyclohexanone <=> 3D-3,5/4-Trihydroxycyclohexane-1,2-dione. 2,4,6/3,5-Pentahydroxycyclohexanone <=> 3D-3,5/4-Trihydroxycyclohexane-1,2-dione + H2O (R02782, EC 4.2.1.44). Catalysed by inosose dehydratase: Cmaq_1498.
  5-Deoxy-D-glucuronate <=> 2-Deoxy-5-keto-D-gluconic acid (R08503, EC 5.3.1.30). Catalysed by 5-deoxy-glucuronate isomerase: Cmaq_1777.
  2-Polyprenyl-6-methoxy-1,4-benzoquinone <=> 2-Polyprenyl-3-methyl-6-methoxy-1,4-benzoquinone. 2-Polyprenyl-6-methoxy-1,4-benzoquinone + S-Adenosyl-L-methionine <=> 2-Polyprenyl-3-methyl-6-methoxy-1,4-benzoquinone + S-Adenosyl-L-homocysteine (R08774). Catalysed by demethylmenaquinone methyltransferase / 2-methoxy-6-polyprenyl-1,4-benzoquinol methylase: Cmaq_0921.
  Links Ubiquinol and Ubiquinone. 2 Ubiquinol + Oxygen + 4 H+ <=> 2 Ubiquinone + 2 H2O + 4 H+ (R11325, EC 7.1.1.7). Catalysed by cytochrome bd ubiquinol oxidase subunit I: Cmaq_1685, Cmaq_1686.
  Sucrose <=> D-Glucose + D-Fructose. Sucrose + H2O <=> D-Fructose + D-Glucose (R00801, EC 3.2.1.20). Catalysed by alpha-glucosidase: Cmaq_1628, Cmaq_1692.
  Cellobiose <=> D-Glucose. Cellobiose + H2O <=> 2 D-Glucose (R00306, EC 3.2.1.21). Catalysed by beta-glucosidase: Cmaq_1217, Cmaq_1311; beta-glucosidase: Cmaq_1537.
  Cellodextrin <=> Cellobiose. Cellodextrin + (n-2) H2O <=> (n-2) D-Glucose + Cellobiose (R02887, EC 3.2.1.21). Catalysed by beta-glucosidase: Cmaq_1217, Cmaq_1311; beta-glucosidase: Cmaq_1537.
  beta-D-Glucoside <=> D-Glucose. beta-D-Glucoside + H2O <=> D-Glucose + ROH (R03527, EC 3.2.1.21). Catalysed by beta-glucosidase: Cmaq_1217, Cmaq_1311; beta-glucosidase: Cmaq_1537.
  L-Xylulose <=> L-Xylulose 1-phosphate. ATP + L-Xylulose <=> ADP + L-Xylulose 1-phosphate (R01902, EC 2.7.1.5). Catalysed by rhamnulokinase: Cmaq_0709.
  O-Succinyl-L-homoserine <=> 2-Oxobutanoate. O-Succinyl-L-homoserine + H2O <=> 2-Oxobutanoate + Succinate + Ammonia (R00999, EC 2.5.1.48). Catalysed by cystathionine gamma-synthase: Cmaq_1364.
  O-Succinyl-L-homoserine <=> L-Homocysteine. O-Succinyl-L-homoserine + Hydrogen sulfide <=> L-Homocysteine + Succinate (R01288, EC 2.5.1.48). Catalysed by cystathionine gamma-synthase: Cmaq_1364.
  Adenosyl cobyrinate hexaamide <=> Adenosyl cobinamide. Adenosyl cobyrinate hexaamide + (R)-1-Aminopropan-2-ol <=> Adenosyl cobinamide + H2O (R05226, EC 3.5.1.90). Catalysed by adenosylcobinamide hydrolase: Cmaq_1368.
  Nicotinate D-ribonucleotide <=> Nicotinate. Nicotinate D-ribonucleotide + Diphosphate + ADP + Orthophosphate <=> Nicotinate + 5-Phospho-alpha-D-ribose 1-diphosphate + ATP + H2O + H+ (R01724, EC 6.3.4.21). Catalysed by nicotinate phosphoribosyltransferase: Cmaq_0933.
  Nicotinate D-ribonucleotide <=> Nicotinate D-ribonucleoside. Nicotinate D-ribonucleotide + H2O <=> Nicotinate D-ribonucleoside + Orthophosphate (R03346, EC 3.1.3.5). Catalysed by 5'/3'-nucleotidase: Cmaq_0400.
  NAD+ <=> NADP+. ATP + NAD+ <=> ADP + NADP+ (R00104, EC 2.7.1.23). Catalysed by NAD+ kinase: Cmaq_0436, Cmaq_1331.
  NAD+ <=> Nicotinamide. NAD+ + Histone N6-acetyl-L-lysine + H2O <=> Nicotinamide + Histone-L-lysine + O-Acetyl-ADP-ribose + H+ (R10633, EC 2.3.1.286). Catalysed by NAD-dependent protein deacetylase/lipoamidase: Cmaq_0442.
  NAD+ <=> Nicotinamide. NAD+ + Protein N6-acetyl-L-lysine + H2O <=> Nicotinamide + Protein lysine + O-Acetyl-ADP-ribose + H+ (R10634, EC 2.3.1.286). Catalysed by NAD-dependent protein deacetylase/lipoamidase: Cmaq_0442.
  dGDP <=> dGTP. dGTP + Pyruvate <=> dGDP + Phosphoenolpyruvate (R01858, EC 2.7.1.40). Catalysed by pyruvate kinase: Cmaq_0580.
  dCDP <=> dCMP. ATP + dCMP <=> ADP + dCDP (R01665, EC 2.7.4.25). Catalysed by CMP/dCMP kinase: Cmaq_0898.
  L-Citrulline <=> L-Arginine. L-Arginine + H2O <=> L-Citrulline + Ammonia (R00552, EC 3.5.3.6). Catalysed by arginine deiminase: Cmaq_1089.
  Indole <=> L-Tryptophan. L-Serine + Indole <=> L-Tryptophan + H2O (R00674, EC 4.2.1.20). Catalysed by tryptophan synthase alpha chain: Cmaq_1047; tryptophan synthase beta chain: Cmaq_1046; tryptophan synthase beta chain: Cmaq_0990.
  D-Glucono-1,5-lactone <=> D-Glucose. D-Glucose + NADP+ <=> D-Glucono-1,5-lactone + NADPH + H+ (R07147, EC 1.1.1.359). Catalysed by aldose 1-dehydrogenase [NAD(P)+]: Cmaq_1714.
  Thiamine <=> 5-(2-Hydroxyethyl)-4-methylthiazole + 4-Amino-5-hydroxymethyl-2-methylpyrimidine. Thiamine + H2O <=> 4-Amino-5-hydroxymethyl-2-methylpyrimidine + 5-(2-Hydroxyethyl)-4-methylthiazole + H+ (R02133, EC 3.5.99.2). Catalysed by thiaminase (transcriptional activator TenA): Cmaq_0480.
  4-Amino-5-aminomethyl-2-methylpyrimidine <=> 4-Amino-5-hydroxymethyl-2-methylpyrimidine. 4-Amino-5-aminomethyl-2-methylpyrimidine + H2O <=> 4-Amino-5-hydroxymethyl-2-methylpyrimidine + Ammonia (R09993, EC 3.5.99.2). Catalysed by thiaminase (transcriptional activator TenA): Cmaq_0480.
  Thymidine <=> dTMP. dTMP + H2O <=> Thymidine + Orthophosphate (R01569, EC 3.1.3.5). Catalysed by 5'/3'-nucleotidase: Cmaq_0400.
  Starch <=> Dextrin. Starch <=> Dextrin + Maltose (R02112, EC 3.2.1.1). Catalysed by alpha-amylase: Cmaq_0171.
  Maltodextrin <=> Maltose. Maltodextrin + H2O <=> Maltose (R11262, EC 3.2.1.1). Catalysed by alpha-amylase: Cmaq_0171.
  Maltose <=> D-Glucose. Maltose + H2O <=> 2 D-Glucose (R00028, EC 3.2.1.20). Catalysed by alpha-glucosidase: Cmaq_1628, Cmaq_1692.
  S-Adenosyl-L-homocysteine <=> S-Inosyl-L-homocysteine. S-Adenosyl-L-homocysteine + H2O <=> S-Inosyl-L-homocysteine + Ammonia (R00193, EC 3.5.4.28). Catalysed by 5-methylthioadenosine/S-adenosylhomocysteine deaminase: Cmaq_0252.
  7,8-Dihydrobiopterin <=> Biopterin. 7,8-Dihydrobiopterin + NADP+ <=> Biopterin + NADPH + H+ (R12644, EC 1.5.1.33). Catalysed by pteridine reductase: Cmaq_0518.
  Tetrahydrobiopterin <=> Biopterin. Tetrahydrobiopterin + 2 NADP+ <=> Biopterin + 2 NADPH + 2 H+ (R01812, EC 1.5.1.33). Catalysed by pteridine reductase: Cmaq_0518.
  Tetrahydrobiopterin <=> 7,8-Dihydrobiopterin. Tetrahydrobiopterin + NADP+ <=> 7,8-Dihydrobiopterin + NADPH + H+ (R11765, EC 1.5.1.33). Catalysed by pteridine reductase: Cmaq_0518.
  Naringenin 7-O-beta-D-glucoside <=> Naringin. Naringin + H2O <=> Naringenin 7-O-beta-D-glucoside + beta-L-Rhamnose (R13064, EC 3.2.1.40). Catalysed by alpha-L-rhamnosidase: Cmaq_0172.
  Naringenin <=> Naringenin 7-O-beta-D-glucoside. Naringenin 7-O-beta-D-glucoside + H2O <=> Naringenin + beta-D-Glucose (R13081, EC 3.2.1.21). Catalysed by beta-glucosidase: Cmaq_1217, Cmaq_1311; beta-glucosidase: Cmaq_1537.
  (2R)-3-Sulfolactate <=> Pyruvate. (2R)-3-Sulfolactate <=> Pyruvate + HSO3- (R07633, EC 4.4.1.24). Catalysed by (2R)-sulfolactate sulfo-lyase subunit alpha: Cmaq_1141; (2R)-sulfolactate sulfo-lyase subunit beta: Cmaq_1140.
  (S)-4-Hydroxymandelonitrile <=> Dhurrin. Dhurrin + H2O <=> (S)-4-Hydroxymandelonitrile + beta-D-Glucose (R10035, EC 3.2.1.21). Catalysed by beta-glucosidase: Cmaq_1217, Cmaq_1311; beta-glucosidase: Cmaq_1537.
  Reduced FMN <=> Prenylated FMNH2. Dimethylallyl phosphate + Reduced FMN <=> Prenylated FMNH2 + Orthophosphate (R11225, EC 2.5.1.129). Catalysed by flavin prenyltransferase: Cmaq_0743.
  Methylamine <=> N-Methyl-L-glutamate. Methylamine + L-Glutamate <=> Ammonia + N-Methyl-L-glutamate (R01586, EC 2.1.1.21). Catalysed by methylamine---glutamate N-methyltransferase subunit C: Cmaq_0063.
  Propanoate <=> Propanoyl-CoA. ATP + Propanoate + CoA <=> ADP + Orthophosphate + Propanoyl-CoA (R00920, EC 6.2.1.13). Catalysed by acetate---CoA ligase (ADP-forming) subunit alpha: Cmaq_1093; acetate---CoA ligase (ADP-forming) subunit beta: Cmaq_1092.
  Propanoate <=> Propanoyl-CoA. ATP + Propanoate + CoA <=> AMP + Diphosphate + Propanoyl-CoA (R00925, EC 6.2.1.1). Catalysed by acetyl-CoA synthetase: Cmaq_0256.
  Propanoate <=> Propanoyl-CoA. Acetyl-CoA + Propanoate <=> Acetate + Propanoyl-CoA (R00928, EC 2.8.3.1). Catalysed by propionate CoA-transferase: Cmaq_0421.
  D-Tagatose 6-phosphate <=> D-Tagatose 1,6-bisphosphate. D-Tagatose 6-phosphate + ATP <=> D-Tagatose 1,6-bisphosphate + ADP (R03236, EC 2.7.1.11). Catalysed by ATP-dependent phosphofructokinase / diphosphate-dependent phosphofructokinase: Cmaq_0642, Cmaq_1260.
  myo-Inositol 4-phosphate <=> myo-Inositol. myo-Inositol 4-phosphate + H2O <=> myo-Inositol + Orthophosphate (R01186, EC 3.1.3.25). Catalysed by myo-inositol-1(or 4)-monophosphatase: Cmaq_0397.
  3,4-Dihydroxymandelaldehyde <=> 3,4-Dihydroxyphenylethyleneglycol. 3,4-Dihydroxyphenylethyleneglycol + NAD+ <=> 3,4-Dihydroxymandelaldehyde + NADH + H+ (R04880, EC 1.1.1.1). Catalysed by alcohol dehydrogenase, propanol-preferring: Cmaq_0914, Cmaq_1719.
  Creatinine <=> Creatine. Creatinine + H2O <=> Creatine (R01884, EC 3.5.2.10). Catalysed by creatinine amidohydrolase: Cmaq_0114.
  N-Methylhydantoin <=> N-Carbamoylsarcosine. ATP + N-Methylhydantoin + 2 H2O <=> ADP + Orthophosphate + N-Carbamoylsarcosine (R03187, EC 3.5.2.14). Catalysed by N-methylhydantoinase A: Cmaq_1392; N-methylhydantoinase B: Cmaq_1391.
  Lactose <=> alpha-D-Glucose + D-Galactose. Lactose + H2O <=> alpha-D-Glucose + D-Galactose (R01678, EC 3.2.1.23). Catalysed by beta-galactosidase: Cmaq_0408, Cmaq_0652.
  sn-Glycerol 3-phosphate <=> Glycerol. ATP + Glycerol <=> ADP + sn-Glycerol 3-phosphate (R00847, EC 2.7.1.30). Catalysed by glycerol kinase: Cmaq_1800.
  sn-Glycerol 3-phosphate <=> Glycerone phosphate. sn-Glycerol 3-phosphate + FAD <=> Glycerone phosphate + FADH2 (R00848, EC 1.1.5.3). Catalysed by glycerol-3-phosphate dehydrogenase: Cmaq_1799.
  N-Acetyl-D-glucosamine 6-phosphate <=> D-Glucosamine 6-phosphate. N-Acetyl-D-glucosamine 6-phosphate + H2O <=> D-Glucosamine 6-phosphate + Acetate (R02059, EC 3.5.1.25). Catalysed by N-acetylglucosamine-6-phosphate deacetylase: Cmaq_0255.
  Globotriaosylceramide <=> Globoside. H2O + Globoside <=> N-Acetyl-D-galactosamine + Globotriaosylceramide (R05963, EC 3.2.1.52). Catalysed by hexosaminidase: Cmaq_1661.
  GM3 <=> GM2. GM2 + H2O <=> GM3 + N-Acetyl-D-galactosamine (R06004, EC 3.2.1.52). Catalysed by hexosaminidase: Cmaq_1661.
  4-Deoxy-L-threo-hex-4-enopyranuronate <=> 5-Dehydro-4-deoxy-D-glucuronate (R13196, EC 4.2.99.25). Catalysed by unsaturated pyranuronate lyase: Cmaq_1005.
  D-Glucose 6-phosphate <=> D-Glucose. ATP + D-Glucose <=> ADP + D-Glucose 6-phosphate (R00299, EC 2.7.1.2). Catalysed by glucokinase: Cmaq_0078, Cmaq_0314.
  D-Glucose 6-phosphate <=> D-Fructose 6-phosphate (R00771, EC 5.3.1.9). Catalysed by glucose/mannose-6-phosphate isomerase: Cmaq_1967.
  D-Glucose 6-phosphate <=> 1D-myo-Inositol 3-phosphate (R07324, EC 5.5.1.4). Catalysed by myo-inositol-1-phosphate synthase: Cmaq_1653.
  Lactosylceramide <=> Glucosylceramide. Lactosylceramide + H2O <=> Glucosylceramide + D-Galactose (R03355, EC 3.2.1.23). Catalysed by beta-galactosidase: Cmaq_0408, Cmaq_0652.
  Lactosylceramide sulfate <=> Gangliotriaosylceramide-II3 sulfate. Gangliotriaosylceramide-II3 sulfate + H2O <=> Lactosylceramide sulfate + N-Acetyl-D-galactosamine (R12963, EC 3.2.1.52). Catalysed by hexosaminidase: Cmaq_1661.
  Glutathione <=> Cys-Gly. Glutathione + H2O <=> Cys-Gly + L-Glutamate (R00494, EC 3.4.19.13). Catalysed by gamma-glutamyltranspeptidase / glutathione hydrolase: Cmaq_1271.
  Cys-Gly <=> Glycine + L-Cysteine. Cys-Gly + H2O <=> L-Cysteine + Glycine (R00899, EC 3.4.11.2). Catalysed by aminopeptidase N: Cmaq_0278, Cmaq_0930.
  Glutathione <=> (5-L-Glutamyl)-L-amino acid. Glutathione + L-Amino acid <=> Cys-Gly + (5-L-Glutamyl)-L-amino acid (R01262, EC 2.3.2.2). Catalysed by gamma-glutamyltranspeptidase / glutathione hydrolase: Cmaq_1271.
  R-S-Glutathione <=> R-S-Cysteinylglycine. R-S-Glutathione + H2O <=> R-S-Cysteinylglycine + L-Glutamate (R03916, EC 2.3.2.2). Catalysed by gamma-glutamyltranspeptidase / glutathione hydrolase: Cmaq_1271.
  R-S-Cysteinylglycine <=> S-Substituted L-cysteine. R-S-Cysteinylglycine + H2O <=> S-Substituted L-cysteine + Glycine (R04951, EC 3.4.11.2). Catalysed by aminopeptidase N: Cmaq_0278, Cmaq_0930.
  L-Fuculose 1-phosphate <=> Glycerone phosphate. L-Fuculose 1-phosphate <=> Glycerone phosphate + (S)-Lactaldehyde (R02262, EC 4.1.2.17). Catalysed by L-fuculose-phosphate aldolase: Cmaq_0711, Cmaq_1697.
  Trithionate <=> HSO3-. Trithionate + HO- + NAD+ + 2 H2O <=> 3 HSO3- + NADH + H+ (R00295, EC 1.8.1.22). Catalysed by dissimilatory sulfite reductase alpha subunit: Cmaq_0853; dissimilatory sulfite reductase beta subunit: Cmaq_0854.
  L-Asparagine <=> L-Aspartate. L-Asparagine + H2O <=> L-Aspartate + Ammonia (R00485, EC 3.5.1.1). Catalysed by L-asparaginase / beta-aspartyl-peptidase: Cmaq_1774.
  ITP <=> IDP. ITP + H2O <=> IDP + Orthophosphate (R00719, EC 3.6.1.73). Catalysed by inosine/xanthosine triphosphatase: Cmaq_0122.
  ITP <=> IMP. ITP + H2O <=> IMP + Diphosphate (R00720, EC 3.6.1.66). Catalysed by XTP/dITP diphosphohydrolase: Cmaq_1974.
  ITP <=> IDP. ATP + IDP <=> ADP + ITP (R00722, EC 2.7.4.6). Catalysed by nucleoside-diphosphate kinase: Cmaq_0429.
  Ethanol <=> Acetaldehyde. Ethanol + NAD+ <=> Acetaldehyde + NADH + H+ (R00754, EC 1.1.1.1). Catalysed by alcohol dehydrogenase, propanol-preferring: Cmaq_0914, Cmaq_1719.
  D-Sorbitol <=> D-Fructose. D-Sorbitol + NAD+ <=> D-Fructose + NADH + H+ (R00875, EC 1.1.1.14). Catalysed by L-iditol 2-dehydrogenase: Cmaq_1814.
  Dolichyl phosphate D-mannose <=> GDP-mannose + Dolichyl phosphate. GDP-mannose + Dolichyl phosphate <=> GDP + Dolichyl phosphate D-mannose (R01009, EC 2.4.1.83). Catalysed by dolichol-phosphate mannosyltransferase: Cmaq_0619.
  D-Arabinono-1,4-lactone <=> D-Arabinose. D-Arabinose + NADP+ <=> D-Arabinono-1,4-lactone + NADPH + H+ (R01575, EC 1.1.1.427). Catalysed by D-arabinose 1-dehydrogenase (NADP+): Cmaq_1175.
  2-Dehydro-3-deoxy-D-xylonate <=> 2,5-Dioxopentanoate. 2-Dehydro-3-deoxy-D-xylonate <=> 2,5-Dioxopentanoate + H2O (R09186, EC 4.2.1.141). Catalysed by 2-dehydro-3-deoxy-D-arabinonate dehydratase: Cmaq_0259.
  D-Xylose <=> D-Xylulose (R01432, EC 5.3.1.5). Catalysed by xylose isomerase: Cmaq_0708.
  Cob(I)alamin <=> Cobamide coenzyme. ATP + Cob(I)alamin <=> Triphosphate + Cobamide coenzyme (R01492, EC 2.5.1.17). Catalysed by cob(I)alamin adenosyltransferase: Cmaq_1872.
  Deoxycytidine <=> dCMP. dCMP + H2O <=> Deoxycytidine + Orthophosphate (R01664, EC 3.1.3.5). Catalysed by 5'/3'-nucleotidase: Cmaq_0400.
  (R)-S-Lactoylglutathione <=> (R)-Lactate. (R)-S-Lactoylglutathione + H2O <=> Glutathione + (R)-Lactate (R01736, EC 3.1.2.6). Catalysed by hydroxyacylglutathione hydrolase: Cmaq_1374.
  O-Acetyl-L-homoserine <=> L-Homocysteine. O-Acetyl-L-homoserine + Thiosulfate + Thioredoxin + H+ <=> L-Homocysteine + Sulfite + Thioredoxin disulfide + Acetate (R02026). Catalysed by cystathionine gamma-synthase: Cmaq_1364.
  Nicotinamide-beta-riboside <=> Nicotinamide D-ribonucleotide. Nicotinamide D-ribonucleotide + H2O <=> Nicotinamide-beta-riboside + Orthophosphate (R02323, EC 3.1.3.5). Catalysed by 5'/3'-nucleotidase: Cmaq_0400.
  Nicotinamide D-ribonucleotide <=> NAD+. ATP + Nicotinamide D-ribonucleotide <=> Diphosphate + NAD+ (R00137, EC 2.7.7.1). Catalysed by nicotinamide-nucleotide adenylyltransferase: Cmaq_0276, Cmaq_1647.
  L-Rhamnulose <=> L-Rhamnulose 1-phosphate. ATP + L-Rhamnulose <=> ADP + L-Rhamnulose 1-phosphate (R03014, EC 2.7.1.5). Catalysed by rhamnulokinase: Cmaq_0709.
  L-Rhamnonate <=> 2-Dehydro-3-deoxy-L-rhamnonate. L-Rhamnonate <=> 2-Dehydro-3-deoxy-L-rhamnonate + H2O (R03774, EC 4.2.1.90). Catalysed by L-rhamnonate dehydratase: Cmaq_0174.
  Deoxycytidine <=> Deoxyuridine. Deoxycytidine + H2O <=> Deoxyuridine + Ammonia (R02485, EC 3.5.4.5). Catalysed by cytidine deaminase: Cmaq_0740.
  Deoxyuridine <=> dUMP. dUMP + H2O <=> Deoxyuridine + Orthophosphate (R02102, EC 3.1.3.5). Catalysed by 5'/3'-nucleotidase: Cmaq_0400.
  Deoxyuridine <=> Uracil. Deoxyuridine + Orthophosphate <=> Uracil + 2-Deoxy-D-ribose 1-phosphate (R02484, EC 2.4.2.3). Catalysed by uridine phosphorylase: Cmaq_0392.
  beta-D-Fructose 6-phosphate <=> alpha-D-Glucose 6-phosphate. alpha-D-Glucose 6-phosphate <=> beta-D-Fructose 6-phosphate (R02740, EC 5.3.1.9). Catalysed by glucose/mannose-6-phosphate isomerase: Cmaq_1967.
  3-Oxoacyl-[acyl-carrier protein] <=> (3R)-3-Hydroxyacyl-[acyl-carrier protein]. (3R)-3-Hydroxyacyl-[acyl-carrier protein] + NADP+ <=> 3-Oxoacyl-[acyl-carrier protein] + NADPH + H+ (R02767, EC 1.1.1.100). Catalysed by 3-oxoacyl-[acyl-carrier protein] reductase: Cmaq_0839, Cmaq_1385.
  XTP <=> Xanthosine 5'-phosphate. XTP + H2O <=> Xanthosine 5'-phosphate + Diphosphate (R02720, EC 3.6.1.66). Catalysed by XTP/dITP diphosphohydrolase: Cmaq_1974.
  O-Acetyl-L-homoserine <=> L-Cystathionine. O-Acetyl-L-homoserine + L-Cysteine <=> L-Cystathionine + Acetate (R03217, EC 2.5.1.48). Catalysed by cystathionine gamma-synthase: Cmaq_1364.
  2-Carboxy-2,5-dihydro-5-oxofuran-2-acetate <=> 2-Oxo-2,3-dihydrofuran-5-acetate. 2-Carboxy-2,5-dihydro-5-oxofuran-2-acetate <=> 2-Oxo-2,3-dihydrofuran-5-acetate + CO2 (R03470, EC 4.1.1.44). Catalysed by 4-carboxymuconolactone decarboxylase: Cmaq_0470.
  3'-AMP <=> Adenosine. 3'-AMP + H2O <=> Adenosine + Orthophosphate (R01562, EC 3.1.3.6). Catalysed by 5'/3'-nucleotidase: Cmaq_0400.
  3'-UMP <=> Uridine. 3'-UMP + H2O <=> Uridine + Orthophosphate (R01877, EC 3.1.3.6). Catalysed by 5'/3'-nucleotidase: Cmaq_0400.
  Carbamate <=> Carbamoyl phosphate. ATP + Carbamate <=> ADP + Carbamoyl phosphate (R01395, EC 2.7.2.2, 6.3.5.5). Catalysed by carbamate kinase: Cmaq_1838; carbamoyl-phosphate synthase large subunit: Cmaq_1296; carbamoyl-phosphate synthase small subunit: Cmaq_1295.
  Selenophosphoric acid <=> L-Selenocysteinyl-tRNA(Sec). L-Seryl-tRNA(Sec) + Selenophosphoric acid <=> L-Selenocysteinyl-tRNA(Sec) + Orthophosphate (R08219, EC 2.9.1.1). Catalysed by L-seryl-tRNA(Ser) seleniumtransferase: Cmaq_1144.
  Glutaminyl-tRNA <=> L-Glutamyl-tRNA(Gln). Glutaminyl-tRNA + L-Glutamate + Orthophosphate + ADP <=> L-Glutamyl-tRNA(Gln) + L-Glutamine + ATP + H2O (R03905, EC 6.3.5.7). Catalysed by glutamyl-tRNA(Gln) amidotransferase subunit E: Cmaq_1558; glutamyl-tRNA(Gln) amidotransferase subunit D: Cmaq_1797.
  3'-CMP <=> Cytidine. 3'-CMP + H2O <=> Cytidine + Orthophosphate (R02370, EC 3.1.3.6). Catalysed by 5'/3'-nucleotidase: Cmaq_0400.
  Globoside <=> alpha-D-Galactosyl-(1->4)-beta-D-galactosyl-(1->4)-beta-D-glucosyl-(1<->1)-ceramide. alpha-D-Galactosyl-(1->4)-beta-D-galactosyl-(1->4)-beta-D-glucosyl-(1<->1)-ceramide + N-Acetyl-D-galactosamine <=> Globoside + H2O (R04184, EC 3.2.1.52). Catalysed by hexosaminidase: Cmaq_1661.
  2-Methylbut-2-enoyl-CoA <=> (S)-2-Methylbutanoyl-CoA. (S)-2-Methylbutanoyl-CoA + Acceptor <=> 2-Methylbut-2-enoyl-CoA + Reduced acceptor (R03172, EC 1.3.8.7). Catalysed by acyl-CoA dehydrogenase: Cmaq_0556.
  N-Acetyl-D-galactosaminyl-(N-acetylneuraminyl)-D-galactosyl-D-glucosylceramide <=> GM3. N-Acetyl-D-galactosaminyl-(N-acetylneuraminyl)-D-galactosyl-D-glucosylceramide + H2O <=> GM3 + N-Acetyl-D-galactosamine (R04586, EC 3.2.1.52). Catalysed by hexosaminidase: Cmaq_1661.
  L-Selenocysteine <=> L-Selenocystathionine. O-Phosphorylhomoserine + L-Selenocysteine <=> L-Selenocystathionine + Orthophosphate (R04944, EC 2.5.1.48). Catalysed by cystathionine gamma-synthase: Cmaq_1364.
  Selenohomocysteine <=> L-Selenomethionine. Selenohomocysteine + 5-Methyltetrahydropteroyltri-L-glutamate <=> L-Selenomethionine + Tetrahydropteroyltri-L-glutamate (R09365, EC 2.1.1.14). Catalysed by 5-methyltetrahydropteroyltriglutamate--homocysteine methyltransferase: Cmaq_0585, Cmaq_0981.
  L-Selenomethionine <=> Selenomethionyl-tRNA(Met). ATP + L-Selenomethionine + tRNA(Met) <=> AMP + Diphosphate + Selenomethionyl-tRNA(Met) (R04773, EC 6.1.1.10). Catalysed by methionyl-tRNA synthetase: Cmaq_0136.
  L-Selenocysteine <=> L-Selenocystathionine. O-Succinyl-L-homoserine + L-Selenocysteine <=> L-Selenocystathionine + Succinate (R04946, EC 2.5.1.48). Catalysed by cystathionine gamma-synthase: Cmaq_1364.
  D-Urobilinogen <=> Bilirubin beta-diglucuronide. Bilirubin beta-diglucuronide + 2 H2O + 3 Reduced acceptor <=> D-Urobilinogen + 2 D-Glucuronate + 3 Acceptor (R04979, EC 3.2.1.31). Catalysed by beta-glucuronidase: Cmaq_1386.
  GA2 <=> Lactosylceramide. GA2 + H2O <=> Lactosylceramide + N-Acetyl-D-galactosamine (R03492, EC 3.2.1.52). Catalysed by hexosaminidase: Cmaq_1661.
  Guanosine 3'-phosphate <=> Guanosine. Guanosine 3'-phosphate + H2O <=> Guanosine + Orthophosphate (R02148, EC 3.1.3.6). Catalysed by 5'/3'-nucleotidase: Cmaq_0400.
  trans-3-Chloroallyl aldehyde <=> trans-3-Chloro-2-propene-1-ol. trans-3-Chloro-2-propene-1-ol + NAD+ <=> trans-3-Chloroallyl aldehyde + NADH + H+ (R05233, EC 1.1.1.1). Catalysed by alcohol dehydrogenase, propanol-preferring: Cmaq_0914, Cmaq_1719.
  cis-3-Chloroallyl aldehyde <=> cis-3-Chloro-2-propene-1-ol. cis-3-Chloro-2-propene-1-ol + NAD+ <=> cis-3-Chloroallyl aldehyde + NADH + H+ (R05234, EC 1.1.1.1). Catalysed by alcohol dehydrogenase, propanol-preferring: Cmaq_0914, Cmaq_1719.
  cis-2-Chloro-4-carboxymethylenebut-2-en-1,4-olide <=> 2-Chloromaleylacetate. cis-2-Chloro-4-carboxymethylenebut-2-en-1,4-olide + H2O <=> 2-Chloromaleylacetate (R05511, EC 3.1.1.45). Catalysed by carboxymethylenebutenolidase: Cmaq_1491.
  4-Fluoromuconolactone <=> 2-Maleylacetate. 4-Fluoromuconolactone + H2O <=> 2-Maleylacetate + Hydrofluoric acid (R08121, EC 3.1.1.45). Catalysed by carboxymethylenebutenolidase: Cmaq_1491.
  Linamarin <=> Acetone cyanohydrin. Linamarin + H2O <=> Acetone cyanohydrin + beta-D-Glucose (R10040, EC 3.2.1.21). Catalysed by beta-glucosidase: Cmaq_1217, Cmaq_1311; beta-glucosidase: Cmaq_1537.
  Daidzin <=> Daidzein. Daidzin + H2O <=> Daidzein + beta-D-Glucose (R13051, EC 3.2.1.21). Catalysed by beta-glucosidase: Cmaq_1217, Cmaq_1311; beta-glucosidase: Cmaq_1537.

Other genes on the map:
  Cmaq_0217: H+transporting two-sector ATPase alpha/beta subunit central region [K02117; EC 7.1.2.2, 7.2.2.1]
  Cmaq_0342: H+transporting two-sector ATPase alpha/beta subunit central region [K02118]
  Cmaq_0508: H+-ATPase subunit C-like protein [K02119]
  Cmaq_0210: V-type ATPase, D subunit [K02120]
  Cmaq_0218: H+transporting two-sector ATPase E subunit [K02121]
  Cmaq_0862: hypothetical protein [K02121]
  Cmaq_0219: Vacuolar H+transporting two-sector ATPase F subunit [K02122]
  Cmaq_1380: V-type ATPase 116 kDa subunit [K02123]
  Cmaq_1937: Cytochrome-c oxidase [K02274; EC 7.1.1.9]
  Cmaq_1936: cytochrome c oxidase subunit II [K02275; EC 7.1.1.9]
  Cmaq_1304: Alcohol dehydrogenase GroES domain protein [K22969; EC 1.1.1.47]

Modules complete in this genome:
  Tryptophan biosynthesis, chorismate => tryptophan (M00023)
  C10-C20 isoprenoid biosynthesis, bacteria (M00364)
  C10-C20 isoprenoid biosynthesis, archaea (M00365)
  Lysine biosynthesis, mediated by LysW, 2-aminoadipate => lysine (M00031)
  Adenine ribonucleotide biosynthesis, IMP => ADP,ATP (M00049)
  De novo pyrimidine biosynthesis, glutamine (+ PRPP) => UMP (M00051)
  Pyrimidine ribonucleotide biosynthesis, UMP => UDP/UTP,CDP/CTP (M00052)
  Succinate dehydrogenase, prokaryotes (M00149)
  Citrate cycle, first carbon oxidation, oxaloacetate => 2-oxoglutarate (M00010)
  Citrate cycle, second carbon oxidation, 2-oxoglutarate => oxaloacetate (M00011)
  Glycolysis, core module involving three-carbon compounds (M00002)
  Gluconeogenesis, oxaloacetate => fructose-6P (M00003)
  PRPP biosynthesis, ribose-5P => PRPP (M00005)
  Glycolysis (Embden-Meyerhof pathway), glucose => pyruvate (M00001)
  Citrate cycle (TCA cycle, Krebs cycle) (M00009)
  Threonine biosynthesis, aspartate => homoserine => threonine (M00018)
  Galactose degradation, Leloir pathway, galactose => alpha-D-glucose-1P (M00632)
  UDP-Gal biosynthesis, Gal => UDP-Gal (M00554)
  Pentose phosphate pathway, archaea, fructose-6P => ribose-5P (M00580)
  Leucine biosynthesis, 2-oxoisovalerate => 2-oxoisocaproate (M00432)
  CAM (Crassulacean acid metabolism), dark (M00168)
  Pyruvate oxidation, pyruvate => acetyl-CoA (M00307)
  C5 isoprenoid biosynthesis, mevalonate pathway, archaea (M00849)
  Arginine biosynthesis, ornithine => arginine (M00844)
  Coenzyme A biosynthesis, archaea, 2-oxoisovalerate => 4-phosphopantoate => CoA (M00914)
  Pyridoxal phosphate biosynthesis, R5P + glyceraldehyde-3P + glutamine => pyridoxal-P (M00916)
  Thiamine salvage pathway, HMP/HET => TMP (M00899)
  Methylcitrate cycle (M00982)
  GDP-Man biosynthesis, Fru-6P => GDP-Man (M01000)
  Sulfur reduction, sulfur => sulfide (M00986)

Related pathways:
  Glycolysis / Gluconeogenesis; Citrate cycle (TCA cycle); Pentose phosphate pathway; Pentose and glucuronate interconversions; Fructose and mannose metabolism; Galactose metabolism; Ascorbate and aldarate metabolism; Fatty acid biosynthesis; Fatty acid degradation; Ubiquinone and other terpenoid-quinone biosynthesis; Oxidative phosphorylation; Arginine biosynthesis; Purine metabolism; Pyrimidine metabolism; Alanine, aspartate and glutamate metabolism; Glycine, serine and threonine metabolism; Monobactam biosynthesis; Cysteine and methionine metabolism; Valine, leucine and isoleucine degradation; Valine, leucine and isoleucine biosynthesis; Lysine biosynthesis; Lysine degradation; Arginine and proline metabolism; Histidine metabolism; Tyrosine metabolism; Phenylalanine metabolism; Chlorocyclohexane and chlorobenzene degradation; Benzoate degradation; Fluorobenzoate degradation; Tryptophan metabolism; Phenylalanine, tyrosine and tryptophan biosynthesis; Novobiocin biosynthesis; beta-Alanine metabolism; Selenocompound metabolism; Cyanoamino acid metabolism; D-Amino acid metabolism; Glutathione metabolism; Starch and sucrose metabolism; Other glycan degradation; Amino sugar and nucleotide sugar metabolism; Streptomycin biosynthesis; Polyketide sugar unit biosynthesis; Teichoic acid biosynthesis; Glycerolipid metabolism; Inositol phosphate metabolism; Glycerophospholipid metabolism; Sphingolipid metabolism; Pyruvate metabolism; Toluene degradation; Chloroalkane and chloroalkene degradation; Naphthalene degradation; Aminobenzoate degradation; Glyoxylate and dicarboxylate metabolism; Nitrotoluene degradation; Propanoate metabolism; Butanoate metabolism; C5-Branched dibasic acid metabolism; One carbon pool by folate; Methane metabolism; Carbon fixation by Calvin cycle; Other carbon fixation pathways; Thiamine metabolism; Riboflavin metabolism; Vitamin B6 metabolism; Nicotinate and nicotinamide metabolism; Pantothenate and CoA biosynthesis; Biotin metabolism; Lipoic acid metabolism; Folate biosynthesis; Porphyrin metabolism; Terpenoid backbone biosynthesis; Nitrogen metabolism; Sulfur metabolism; Degradation of flavonoids; Biosynthesis of various plant secondary metabolites
